beta-D-glucuronide and D-glucuronate degradation in an organism or community that the file does not name
Subsystem of filtered-Reactions.tbl (DriesClose/Validation-PaRMMoSaHN), a genome-scale metabolic model of an organism or community that the file does not name. It holds 4 reactions and 4 genes.

1. D-glucuronate aldose-ketose-isomerase, EC 5.3.1.12
   Glucuronate ⇌ D-Fructuronate  (cytosol)
   Genes: EGBHEG_00405 or EGBHEG_07780 or EGBHEG_11005 or EGBHEG_26350

2. D-glucuronate aldose-ketose-isomerase, EC 5.3.1.12
   beta-D-Glucuronic acid ⇌ D-Fructuronate  (cytosol)
   Genes: EGBHEG_00405 or EGBHEG_07780 or EGBHEG_11005 or EGBHEG_26350

3. D-Galacturonate aldose-ketose-isomerase, EC 5.3.1.12
   D-Galacturonate ⇌ D-Tagaturonate  (cytosol)
   Genes: EGBHEG_00405 or EGBHEG_07780 or EGBHEG_11005 or EGBHEG_26350

4. D-Galacturonate aldose-ketose-isomerase, EC 5.3.1.12
   galacturonate ⇌ D-Tagaturonate  (cytosol)
   Genes: EGBHEG_00405 or EGBHEG_07780 or EGBHEG_11005 or EGBHEG_26350

Genes: EGBHEG_00405, EGBHEG_07780, EGBHEG_11005, EGBHEG_26350